SRR9206330.asm1 (Gibbons-Lab/2021_microbiome_course_data): Transport, ABC system
Organism: an organism or community that the file does not name
6 reactions and 4 genes.
The model file names no subsystems; reactions are grouped by the subsystem or pathway that their identifiers have in BiGG, VMH, KEGG or MetaCyc, so a group may be only a fragment of its pathway.

1. GABA transport via ABC system  periplasm (4ABUTabcpp)
   4-Aminobutanoate [periplasm] + ATP [cytosol] + H2O [cytosol] -> 4-Aminobutanoate [cytosol] + ADP [cytosol] + H+ [cytosol] + Phosphate [cytosol]
   Genes: k141_158_37

2. Carnosine transport via ABC system  periplasm (CARNabcpp)
   ATP [cytosol] + L-Carnosine [periplasm] + H2O [cytosol] -> ADP [cytosol] + L-Carnosine [cytosol] + H+ [cytosol] + Phosphate [cytosol]

3. Phenylacetaldehyde transport via ABC system  periplasm (PACALtabcpp)
   ATP [cytosol] + H2O [cytosol] + Phenylacetaldehyde [periplasm] -> ADP [cytosol] + H+ [cytosol] + Phenylacetaldehyde [cytosol] + Phosphate [cytosol]
   Genes: k141_57_1

4. Phenyl ethylamine transport via ABC system  periplasm (PEAtabcpp)
   ATP [cytosol] + H2O [cytosol] + Phenethylamine [periplasm] -> ADP [cytosol] + H+ [cytosol] + Phenethylamine [cytosol] + Phosphate [cytosol]
   Genes: k141_57_1

5. Siroheme transport via ABC system  periplasm to cytosol (SHEME2abcpp)
   ATP [cytosol] + H2O [cytosol] + Siroheme [periplasm] -> ADP [cytosol] + H+ [cytosol] + Phosphate [cytosol] + Siroheme [cytosol]
   Genes: k141_283_2

6. Urea transport via ABC system (periplasm) (UREAabcpp)
   ATP [cytosol] + H2O [cytosol] + Urea [periplasm] -> ADP [cytosol] + H+ [cytosol] + Phosphate [cytosol] + Urea [cytosol]
   Genes: k141_235_25